Fatty acid elongation in Corynebacterium pseudotuberculosis (strain I19)
Subsystem of Path2Models BMID000000142662, a genome-scale metabolic model of Corynebacterium pseudotuberculosis (strain I19). It holds 7 reactions and 4 genes.
The model assigns no subsystems; reactions are grouped by the KEGG pathway of their KEGG reaction, so a group may be only a fragment of its pathway. Arrows are two-way because the pipeline did not curate directions.

1. (S)-Hydroxyhexanoyl-CoA hydro-lyase (MNXR1866_i), EC 4.2.1.-, 4.2.1.17, 4.2.1.74
   H2O + trans-hex-2-enoyl-CoA <=> (S)-3-hydroxyhexanoyl-CoA  (intracellular)
   Genes: CpI19_0610

2. (S)-Hydroxyoctanoyl-CoA hydro-lyase (MNXR1867_i), EC 4.2.1.17, 4.2.1.74
   H2O + trans-oct-2-enoyl-CoA <=> (S)-3-hydroxyoctanoyl-CoA  (intracellular)
   Genes: CpI19_0610

3. (S)-Hydroxydecanoyl-CoA hydro-lyase (MNXR1868_i), EC 4.2.1.17, 4.2.1.74
   H2O + trans-dec-2-enoyl-CoA <=> (S)-3-hydroxydecanoyl-CoA  (intracellular)
   Genes: CpI19_0610

4. (S)-3-Hydroxydodecanoyl-CoA hydro-lyase (MNXR1869_i), EC 4.2.1.17, 4.2.1.74
   H2O + trans-dodec-2-enoyl-CoA(4-) <=> (S)-3-hydroxylauroyl-CoA  (intracellular)
   Genes: CpI19_0610

5. (S)-3-Hydroxytetradecanoyl-CoA hydro-lyase (MNXR1870_i), EC 4.2.1.17, 4.2.1.74
   H2O + trans-tetradec-2-enoyl-CoA <=> (S)-3-hydroxytetradecanoyl-CoA  (intracellular)
   Genes: CpI19_0610

6. (S)-3-Hydroxyhexadecanoyl-CoA hydro-lyase (MNXR1871_i), EC 4.2.1.17, 4.2.1.74
   H2O + (E)-hexadec-2-enoyl-CoA <=> (S)-3-hydroxypalmitoyl-CoA  (intracellular)
   Genes: CpI19_0610

7. Palmitoyl-CoA hydrolase (MNXR1988_i), EC 3.1.2.2, 3.1.2.22
   H2O + palmitoyl-CoA <=> H(+) + palmitate + CoA  (intracellular)
   Genes: CpI19_1183 or CpI19_0258 or CpI19_1539

Genes: CpI19_0610, CpI19_1183, CpI19_0258, CpI19_1539